Gut microbiome atlas model msp_0520c: Tyrosine metabolism
Organism: Bacteroides gallinarum (metagenomic species pangenome msp_0520c)
6 reactions.
The model file names no subsystems; reactions are grouped by the subsystem or pathway that their identifiers have in BiGG, VMH, KEGG or MetaCyc, so a group may be only a fragment of its pathway.

1. 3-Fumarylpyruvate acylhydrolase, EC 3.7.1.5
   H2O + 3-Fumarylpyruvate -> Pyruvate + H+ + Fumarate  (cytosol)

2. 4-Hydroxyphenylacetate:CoA ligase (AMP-forming), EC 6.2.1.30, 6.2.1.-
   ATP + CoA + H+ + 4-Hydroxyphenylacetate -> PPi + AMP + 4-Hydroxyphenylacetyl-CoA  (cytosol)

3. 5-Carboxymethyl-2-hydroxymuconate, EC 5.3.3.10
   5-Carboxymethyl-2-hydroxymuconate -> 5-Carboxy-2-oxohept-3-enedioate  (cytosol)

4. 5-Oxopent-3-ene-1,2,5-tricarboxylate carboxy-lyase, EC 4.1.1.68
   H+ + 5-Carboxy-2-oxohept-3-enedioate -> CO2 + 2-Hydroxyhepta-2,4-dienedioate  (cytosol)

5. rxn02885, EC 5.3.3.-
   2-Hydroxyhepta-2,4-dienedioate -> 2-Oxohept-3-enedioate  (cytosol)

6. 3,4-Dihydroxyphenylethyleneglycol:NAD+ oxidoreductase, EC 1.1.1.1
   NADH + H+ + 3,4-Dihydroxymandelaldehyde -> NAD + 3,4-Dihydroxyphenylethyleneglycol  (cytosol)